Path2Models BMID000000141292: Fatty acid biosynthesis
Organism: Corynebacterium diphtheriae (strain PW8)
44 reactions and 13 genes.
The model assigns no subsystems; reactions are grouped by the KEGG pathway of their KEGG reaction, so a group may be only a fragment of its pathway. Arrows are two-way because the pipeline did not curate directions.

1. acetyl-CoA:[acyl-carrier-protein] S-acetyltransferase (MNXR35617_i), EC 2.3.1.179, 2.3.1.180, 2.3.1.38, 2.3.1.41, 2.3.1.85, 2.3.1.86
   CoA + acetyl-[acyl-carrier protein] <-> acetyl-CoA(4-) + holo-[acyl-carrier protein]  (intracellular)
   Genes: CDPW8_1818 or MetaCyc_GHZP_1854_MONOMER
   KEGG R01624

2. Acyl-[acyl-carrier-protein]:malonyl-[acyl-carrier-protein] C-acyltransferase (decarboxylating) (MNXR36022_i), EC 2.3.1.179, 2.3.1.180, 2.3.1.41, 2.3.1.85, 2.3.1.86
   acetyl-[acyl-carrier protein] + carboxyacetyl-[acyl-carrier protein] <-> acetoacetyl-[acyl-carrier protein] + CO(2) + holo-[acyl-carrier protein]  (intracellular)
   Genes: CDPW8_1818
   KEGG R04355

3. butyryl-[acyl-carrier protein]:malonyl-[acyl-carrier-protein] C-acyltransferase (decarboxylating) (MNXR36125_i), EC 2.3.1.179, 2.3.1.180, 2.3.1.41, 2.3.1.85, 2.3.1.86
   CO(2) + 3-Oxohexanoyl-[acp] + holo-[acyl-carrier protein] <-> carboxyacetyl-[acyl-carrier protein] + Butyryl-[acp]  (intracellular)
   Genes: CDPW8_1818
   KEGG R04952

4. Butyryl-[acyl-carrier protein]:malonyl-CoA C-acyltransferase(decarboxylating, oxoacyl- and enoyl-reducing) (MNXR1843_i), EC 1.3.1.9, 2.3.1.86
   H(+) + NADH(2-) + But-2-enoyl-[acyl-carrier protein] <-> Butyryl-[acp] + NAD(+)  (intracellular)
   Genes: CDPW8_1818
   KEGG R04429

5. Butyryl-[acyl-carrier protein]:malonyl-CoA C-acyltransferase(decarboxylating, oxoacyl- and enoyl-reducing and thioester-hydrolysing) (MNXR1844_i), EC 1.3.1.10
   H(+) + But-2-enoyl-[acyl-carrier protein] + NADPH <-> Butyryl-[acp] + NADP(+)  (intracellular)
   Genes: CDPW8_1818
   KEGG R04430

6. (3R)-3-Hydroxybutanoyl-[acyl-carrier protein]:NADP+ oxidoreductase (MNXR15709_i), EC 1.1.1.100, 2.3.1.85, 2.3.1.86
   H(+) + acetoacetyl-[acyl-carrier protein] + NADPH <-> NADP(+) + (3R)-3-Hydroxybutanoyl-[acyl-carrier protein]  (intracellular)
   Genes: CDPW8_1818
   KEGG R04533

7. (3R)-3-Hydroxybutanoyl-[acyl-carrier-protein] hydro-lyase (MNXR7646_i), EC 4.2.1.58, 4.2.1.59
   H2O + But-2-enoyl-[acyl-carrier protein] <-> (3R)-3-Hydroxybutanoyl-[acyl-carrier protein]  (intracellular)
   Genes: CDPW8_1818
   KEGG R04428

8. (3R)-3-Hydroxyhexanoyl-[acyl-carrier-protein]:NADP+ oxidoreductase (MNXR195_i), EC 1.1.1.100, 2.3.1.85, 2.3.1.86
   H(+) + 3-Oxohexanoyl-[acp] + NADPH <-> (R)-3-Hydroxyhexanoyl-[acp] + NADP(+)  (intracellular)
   Genes: CDPW8_1818
   KEGG R04953

9. (3R)-3-Hydroxybutanoyl-[acyl-carrier-protein] hydro-lyase (MNXR151_i), EC 2.3.1.85, 2.3.1.86, 4.2.1.58, 4.2.1.59
   H2O + trans-Hex-2-enoyl-[acp] <-> (R)-3-Hydroxyhexanoyl-[acp]  (intracellular)
   Genes: CDPW8_1818
   KEGG R04954

10. (3R)-3-Hydroxyoctanoyl-[acyl-carrier-protein]:NADP+ oxidoreductase (MNXR196_i), EC 1.1.1.100, 2.3.1.85, 2.3.1.86
   H(+) + 3-Oxooctanoyl-[acp] + NADPH <-> (3R)-3-Hydroxyoctanoyl-[acyl-carrier protein] + NADP(+)  (intracellular)
   Genes: CDPW8_1818
   KEGG R04536

11. (3R)-3-Hydroxybutanoyl-[acyl-carrier-protein] hydro-lyase (MNXR152_i), EC 2.3.1.85, 2.3.1.86, 4.2.1.58, 4.2.1.59, 4.2.1.61
   H2O + trans-Oct-2-enoyl-[acp] <-> (3R)-3-Hydroxyoctanoyl-[acyl-carrier protein]  (intracellular)
   Genes: CDPW8_1818
   KEGG R04537

12. (3R)-3-Hydroxydecanoyl-[acyl-carrier-protein]:NADP+ oxidoreductase (MNXR185_i), EC 1.1.1.100, 2.3.1.85, 2.3.1.86
   H(+) + 3-Oxodecanoyl-[acp] + NADPH <-> (3R)-3-Hydroxydecanoyl-[acyl-carrier protein] + NADP(+)  (intracellular)
   Genes: CDPW8_1818
   KEGG R04534

13. (3R)-3-Hydroxybutanoyl-[acyl-carrier-protein] hydro-lyase (MNXR141_i), EC 2.3.1.85, 2.3.1.86, 4.2.1.58, 4.2.1.59, 4.2.1.60, 4.2.1.61
   H2O + trans-Dec-2-enoyl-[acp] <-> (3R)-3-Hydroxydecanoyl-[acyl-carrier protein]  (intracellular)
   Genes: CDPW8_1818
   KEGG R04535

14. (3R)-3-Hydroxytetradecanoyl-[acyl-carrier-protein]:NADP+ oxidoreductase (MNXR188_i), EC 1.1.1.100, 2.3.1.85, 2.3.1.86
   H(+) + 3-Oxotetradecanoyl-[acp] + NADPH <-> (3R)-3-Hydroxytetradecanoyl-[acyl-carrier protein] + NADP(+)  (intracellular)
   Genes: CDPW8_1818
   KEGG R04566

15. (3R)-3-Hydroxypalmitoyl-[acyl-carrier-protein] hydro-lyase (MNXR144_i), EC 2.3.1.85, 2.3.1.86, 4.2.1.59, 4.2.1.61
   H2O + trans-Tetradec-2-enoyl-[acp] <-> (3R)-3-Hydroxytetradecanoyl-[acyl-carrier protein]  (intracellular)
   Genes: CDPW8_1818
   KEGG R04568

16. (3R)-3-Hydroxypalmitoyl-[acyl-carrier-protein]:NADP+ oxidoreductase (MNXR190_i), EC 1.1.1.100, 2.3.1.85, 2.3.1.86
   H(+) + 3-oxopalmitoyl-[acyl-carrier protein] + NADPH <-> (3R)-3-Hydroxypalmitoyl-[acyl-carrier protein] + NADP(+)  (intracellular)
   Genes: CDPW8_1818
   KEGG R04543

17. (3R)-3-Hydroxypalmitoyl-[acyl-carrier-protein] hydro-lyase (MNXR146_i), EC 2.3.1.85, 2.3.1.86, 4.2.1.59, 4.2.1.61
   H2O + trans-Hexadec-2-enoyl-[acp] <-> (3R)-3-Hydroxypalmitoyl-[acyl-carrier protein]  (intracellular)
   Genes: CDPW8_1818
   KEGG R04544

18. (3R)-3-Hydroxydodecanoyl-[acyl-carrier-protein]:NADP+ oxidoreductase (MNXR186_i), EC 1.1.1.100, 2.3.1.85, 2.3.1.86
   H(+) + 3-Oxododecanoyl-[acp] + NADPH <-> (R)-3-Hydroxydodecanoyl-[acp] + NADP(+)  (intracellular)
   Genes: CDPW8_1818
   KEGG R04964

19. (3R)-3-Hydroxybutanoyl-[acyl-carrier-protein] hydro-lyase (MNXR142_i), EC 2.3.1.85, 2.3.1.86, 4.2.1.58, 4.2.1.59, 4.2.1.60, 4.2.1.61
   H2O + trans-Dodec-2-enoyl-[acp] <-> (R)-3-Hydroxydodecanoyl-[acp]  (intracellular)
   Genes: CDPW8_1818
   KEGG R04965

20. R07763 (MNXR192_i), EC 1.1.1.100
   H(+) + 3-Oxostearoyl-[acp] + NADPH <-> 3-Hydroxyoctadecanoyl-[acp] + NADP(+)  (intracellular)
   Genes: CDPW8_1818
   KEGG R07763

21. R07764 (MNXR148_i), EC 4.2.1.134
   H2O + (2E)-Octadecenoyl-[acp] <-> 3-Hydroxyoctadecanoyl-[acp]  (intracellular)
   Genes: CDPW8_1818
   KEGG R07764

22. Hexadecanoyl-[acyl-carrier protein:malonyl-CoA C-acyltransferase(decarboxylating, oxoacyl- and enoyl-reducing and thioester-hydrolysing) (MNXR1836_i), EC 1.3.1.10, 2.3.1.85
   H(+) + trans-Hexadec-2-enoyl-[acp] + NADPH <-> NADP(+) + palmitoyl-[acyl-carrier protein]  (intracellular)
   Genes: CDPW8_1818
   KEGG R04970

23. Hexadecanoyl-[acyl-carrier protein]:malonyl-CoA C-acyltransferase(decarboxylating, oxoacyl- and enoyl-reducing) (MNXR1835_i), EC 1.3.1.9, 2.3.1.86
   H(+) + NADH(2-) + trans-Hexadec-2-enoyl-[acp] <-> NAD(+) + palmitoyl-[acyl-carrier protein]  (intracellular)
   Genes: CDPW8_1818
   KEGG R04969

24. R07762 (MNXR36453_i), EC 2.3.1.179, 2.3.1.199, 2.3.1.41
   CO(2) + 3-Oxostearoyl-[acp] + holo-[acyl-carrier protein] <-> carboxyacetyl-[acyl-carrier protein] + palmitoyl-[acyl-carrier protein]  (intracellular)
   Genes: CDPW8_1818
   KEGG R07762

25. Oleoyl-[acyl-carrier protein] hydrolase (MNXR26748_i), EC 2.3.1.85, 3.1.2.14
   H2O + palmitoyl-[acyl-carrier protein] <-> H(+) + palmitate + holo-[acyl-carrier protein]  (intracellular)
   Genes: CDPW8_1818
   KEGG R01706

26. hexanoyl-[acyl-carrier protein]:malonyl-[acyl-carrier-protein] C-acyltransferase (decarboxylating) (MNXR36126_i), EC 2.3.1.179, 2.3.1.180, 2.3.1.41, 2.3.1.85, 2.3.1.86
   CO(2) + 3-Oxooctanoyl-[acp] + holo-[acyl-carrier protein] <-> carboxyacetyl-[acyl-carrier protein] + Hexanoyl-[acp]  (intracellular)
   Genes: CDPW8_1818
   KEGG R04957

27. Hexanoyl-[acyl-carrier protein]:malonyl-CoA C-acyltransferase(decarboxylating, oxoacyl- and enoyl-reducing) (MNXR1845_i), EC 1.3.1.9, 2.3.1.86
   H(+) + NADH(2-) + trans-Hex-2-enoyl-[acp] <-> Hexanoyl-[acp] + NAD(+)  (intracellular)
   Genes: CDPW8_1818
   KEGG R04955

28. Hexanoyl-[acyl-carrier protein]:oxoacyl- and enoyl-reducing and thioester-hydrolysing) (MNXR1846_i), EC 1.3.1.10, 2.3.1.85
   H(+) + trans-Hex-2-enoyl-[acp] + NADPH <-> Hexanoyl-[acp] + NADP(+)  (intracellular)
   Genes: CDPW8_1818
   KEGG R04956

29. Tetradecanoyl-[acyl-carrier protein]:malonyl-CoA C-acyltransferase(decarboxylating, oxoacyl- and enoyl-reducing and thioester-hydrolysing) (MNXR1832_i), EC 1.3.1.10, 2.3.1.85
   H(+) + trans-Tetradec-2-enoyl-[acp] + NADPH <-> NADP(+) + myristoyl-[acyl-carrier protein]  (intracellular)
   Genes: CDPW8_1818
   KEGG R04967

30. Tetradecanoyl-[acyl-carrier protein]:malonyl-[acyl-carrier-protein] C-acyltransferase (decarboxylating) (MNXR36129_i), EC 2.3.1.179, 2.3.1.180, 2.3.1.41, 2.3.1.85, 2.3.1.86
   CO(2) + 3-oxopalmitoyl-[acyl-carrier protein] + holo-[acyl-carrier protein] <-> carboxyacetyl-[acyl-carrier protein] + myristoyl-[acyl-carrier protein]  (intracellular)
   Genes: CDPW8_1818
   KEGG R04968

31. Octanoyl-[acyl-carrier protein]:malonyl-[acyl-carrier-protein] C-acyltransferase (decarboxylating) (MNXR36127_i), EC 2.3.1.179, 2.3.1.180, 2.3.1.41, 2.3.1.85, 2.3.1.86
   CO(2) + 3-Oxodecanoyl-[acp] + holo-[acyl-carrier protein] <-> carboxyacetyl-[acyl-carrier protein] + octanoyl-[acyl-carrier protein]  (intracellular)
   Genes: CDPW8_1818
   KEGG R04960

32. Decanoyl-[acyl-carrier protein]:malonyl-[acyl-carrier-protein] C-acyltransferase (decarboxylating) (MNXR36128_i), EC 2.3.1.179, 2.3.1.180, 2.3.1.41, 2.3.1.85, 2.3.1.86
   CO(2) + 3-Oxododecanoyl-[acp] + holo-[acyl-carrier protein] <-> decanoyl-[acyl-carrier protein] + carboxyacetyl-[acyl-carrier protein]  (intracellular)
   Genes: CDPW8_1818
   KEGG R04963

33. Decanoyl-[acyl-carrier protein]:malonyl-CoA C-acyltransferase(decarboxylating, oxoacyl- and enoyl-reducing) (MNXR1825_i), EC 1.3.1.9, 2.3.1.86
   H(+) + NADH(2-) + trans-Dec-2-enoyl-[acp] <-> decanoyl-[acyl-carrier protein] + NAD(+)  (intracellular)
   Genes: CDPW8_1818
   KEGG R04961

34. Decanoyl-[acyl-carrier protein]:malonyl-CoA C-acyltransferase(decarboxylating, oxoacyl- and enoyl-reducing and thioester-hydrolysing) (MNXR1826_i), EC 1.3.1.10, 2.3.1.85
   H(+) + trans-Dec-2-enoyl-[acp] + NADPH <-> decanoyl-[acyl-carrier protein] + NADP(+)  (intracellular)
   Genes: CDPW8_1818
   KEGG R04962

35. Dodecanoyl-[acyl-carrier protein]: malonyl-CoA C-acyltransferase(decarboxylating, oxoacyl- and enoyl-reducing and thioester-hydrolysing) (MNXR55309_i), EC 1.3.1.10, 2.3.1.85
   H(+) + trans-Dodec-2-enoyl-[acp] + NADPH <-> NADP(+) + a dodecanoyl-[acp]  (intracellular)
   Genes: CDPW8_1818
   KEGG R04725

36. dodecanoyl-[acyl-carrier-protein]:malonyl-[acyl-carrier-protein] C-acyltransferase (decarboxylating) (MNXR54913_i), EC 2.3.1.179, 2.3.1.180, 2.3.1.41, 2.3.1.85, 2.3.1.86
   CO(2) + 3-Oxotetradecanoyl-[acp] + holo-[acyl-carrier protein] <-> carboxyacetyl-[acyl-carrier protein] + a dodecanoyl-[acp]  (intracellular)
   Genes: CDPW8_1818
   KEGG R04726

37. Dodecanoyl-[acyl-carrier protein]:malonyl-CoA C-acyltransferase(decarboxylating, oxoacyl- and enoyl-reducing) (MNXR55308_i), EC 1.3.1.9, 2.3.1.86
   H(+) + NADH(2-) + trans-Dodec-2-enoyl-[acp] <-> a dodecanoyl-[acp] + NAD(+)  (intracellular)
   Genes: CDPW8_1818
   KEGG R04724

38. Octanoyl-[acyl-carrier protein]:malonyl-CoA C-acyltransferase(decarboxylating, oxoacyl- and enoyl-reducing) (MNXR1847_i), EC 1.3.1.9, 2.3.1.86
   H(+) + NADH(2-) + trans-Oct-2-enoyl-[acp] <-> NAD(+) + octanoyl-[acyl-carrier protein]  (intracellular)
   Genes: CDPW8_1818
   KEGG R04958

39. Tetradecanoyl-[acyl-carrier protein]:malonyl-CoA C-acyltransferase(decarboxylating, oxoacyl- and enoyl-reducing) (MNXR1831_i), EC 1.3.1.9, 2.3.1.86
   H(+) + NADH(2-) + trans-Tetradec-2-enoyl-[acp] <-> myristoyl-[acyl-carrier protein] + NAD(+)  (intracellular)
   Genes: CDPW8_1818
   KEGG R04966

40. R07765 (MNXR1839_i), EC 1.3.1.93
   H(+) + NADH(2-) + (2E)-Octadecenoyl-[acp] <-> Octadecanoyl-[acyl-carrier protein] + NAD(+)  (intracellular)
   Genes: CDPW8_1818
   KEGG R07765

41. R08163 (MNXR36491_i), EC 3.1.2.14
   stearate + holo-[acyl-carrier protein] <-> Octadecanoyl-[acyl-carrier protein] + H2O  (intracellular)
   Genes: CDPW8_1818
   KEGG R08163

42. Octanoyl-[acyl-carrier protein]:malonyl-CoA C-acyltransferase(decarboxylating, oxoacyl- and enoyl-reducing and thioester-hydrolysing) (MNXR1848_i), EC 1.3.1.10, 2.3.1.85
   H(+) + trans-Oct-2-enoyl-[acp] + NADPH <-> NADP(+) + octanoyl-[acyl-carrier protein]  (intracellular)
   Genes: CDPW8_1818
   KEGG R04959

43. Palmitate:CoA ligase (AMP-forming) (MNXR2003_i), EC 6.2.1.12, 6.2.1.3
   diphosphate(3-) + AMP + palmitoyl-CoA <-> palmitate + CoA + ATP  (intracellular)
   Genes: CDPW8_0386 or CDPW8_0387 or CDPW8_1717 or MetaCyc_GHZP_367_MONOMER or MetaCyc_GHZP_392_MONOMER or MetaCyc_GHZP_393_MONOMER or MetaCyc_GHZP_1027_MONOMER or MetaCyc_GHZP_1749_MONOMER or MetaCyc_GHZP_2204_MONOMER
   KEGG R01280

44. Acetyl-CoA:carbon-dioxide ligase (ADP-forming) (MNXR358_i), EC 6.4.1.2
   H(+) + malonyl-CoA(5-) + ADP + phosphate <-> acetyl-CoA(4-) + ATP + bicarbonate  (intracellular)
   Genes: CDPW8_0782 or CDPW8_0649
   KEGG R00742

Genes: CDPW8_1818, MetaCyc_GHZP_1854_MONOMER, CDPW8_0386, CDPW8_0387, CDPW8_1717, MetaCyc_GHZP_367_MONOMER, MetaCyc_GHZP_392_MONOMER, MetaCyc_GHZP_393_MONOMER, MetaCyc_GHZP_1027_MONOMER, MetaCyc_GHZP_1749_MONOMER, MetaCyc_GHZP_2204_MONOMER, CDPW8_0782, CDPW8_0649